One subsystem of AGORA2 Erysipelotrichaceae bacterium sp 3 1 53, a genome-scale metabolic model of Erysipelotrichaceae bacterium sp 3 1 53, version 2.01: 7 reactions and 21 genes.

1. arabinose-5-phosphate isomerase, EC 5.3.1.13
   D-ribulose 5-phosphate(2-) <-> D-Arabinose 5-phosphate  (cytosol)
   Genes: 658659.3.peg.3493 or 658659.3.peg.3628 or 658659.3.peg.810

2. L-arabinitol:NADP oxidoreductase, EC 1.1.1.21
   L-arabinitol + NADP+ <-> L-arabinose + H+ + NADPH  (cytosol)
   Genes: 658659.3.peg.3708

3. altronate hydrolase, EC 4.2.1.7
   D-Altronate -> 2-Dehydro-3-deoxy-D-gluconate + H2O  (cytosol)
   Genes: 658659.3.peg.2639

4. L-ribulose-5-phosphate 3-epimerase, EC 5.1.3.22, 5.-.-.-
   L-Ribulose 5-phosphate <-> L-Xylulose 5-phosphate  (cytosol)
   Genes: 658659.3.peg.2471 or 658659.3.peg.2641 or 658659.3.peg.2642 or 658659.3.peg.3457 or 658659.3.peg.3458 or 658659.3.peg.4242 or 658659.3.peg.4290 or 658659.3.peg.4451 or 658659.3.peg.4457

5. L-ribulose-phosphate 4-epimerase, EC 5.1.3.4
   L-Ribulose 5-phosphate <-> D-xylulose 5-phosphate(2-)  (cytosol)
   Genes: 658659.3.peg.2742 or (658659.3.peg.491 and 658659.3.peg.492) or 658659.3.peg.541

6. UDPglucoseNAD+ oxidoreductase, EC 1.1.1.22
   H2O + 2 NAD+ + UDPglucose <-> 3 H+ + 2 NADH + UDP-D-glucuronate  (cytosol)
   Genes: 658659.3.peg.4063

7. xylose isomerase, EC 5.3.1.5
   aldehydo-D-xylose <-> D-xylulose  (cytosol)
   Genes: 658659.3.peg.759 and 658659.3.peg.760

Genes: 658659.3.peg.3493, 658659.3.peg.3628, 658659.3.peg.810, 658659.3.peg.3708, 658659.3.peg.2639, 658659.3.peg.2471, 658659.3.peg.2641, 658659.3.peg.2642, 658659.3.peg.3457, 658659.3.peg.3458, 658659.3.peg.4242, 658659.3.peg.4290, 658659.3.peg.4451, 658659.3.peg.4457, 658659.3.peg.2742, 658659.3.peg.491, 658659.3.peg.492, 658659.3.peg.541, 658659.3.peg.4063, 658659.3.peg.759, 658659.3.peg.760

Subsystem: Pentose and glucuronate interconversions